Thiamine metabolism - Labrenzia sp. PHM005
KEGG pathway labp00730
Organism: Labrenzia sp. PHM005 (Prokaryotes > Bacteria > Alphaproteobacteria > Labrenzia)
Projected from a reference pathway through KEGG orthologs, so not all of it need apply to this organism.
Class: Metabolism > Metabolism of cofactors and vitamins

Thiamine salvage pathway, HMP/HET => TMP (module M00899, complete in this genome):
(1) 5-(2-Hydroxyethyl)-4-methylthiazole => 4-Methyl-5-(2-phosphooxyethyl)thiazole. ATP + 5-(2-Hydroxyethyl)-4-methylthiazole <=> ADP + 4-Methyl-5-(2-phosphooxyethyl)thiazole (R04448, EC 2.7.1.50). Catalysed by hydroxyethylthiazole kinase: FJ695_13255.
(2) New starting compound: 4-Amino-5-hydroxymethyl-2-methylpyrimidine => 4-Amino-2-methyl-5-(phosphooxymethyl)pyrimidine. ATP + 4-Amino-5-hydroxymethyl-2-methylpyrimidine <=> ADP + 4-Amino-2-methyl-5-(phosphooxymethyl)pyrimidine (R03471, EC 2.7.1.49). Catalysed by hydroxymethylpyrimidine/phosphomethylpyrimidine kinase: thiD (FJ695_13260).
(3) 4-Amino-2-methyl-5-(phosphooxymethyl)pyrimidine => 4-Amino-5-hydroxymethyl-2-methylpyrimidine diphosphate. ATP + 4-Amino-2-methyl-5-(phosphooxymethyl)pyrimidine <=> ADP + 4-Amino-5-hydroxymethyl-2-methylpyrimidine diphosphate (R04509, EC 2.7.4.7). Catalysed by hydroxymethylpyrimidine/phosphomethylpyrimidine kinase: thiD.
(4) 4-Amino-5-hydroxymethyl-2-methylpyrimidine diphosphate + 4-Methyl-5-(2-phosphooxyethyl)thiazole => Thiamin monophosphate. 4-Amino-5-hydroxymethyl-2-methylpyrimidine diphosphate + 4-Methyl-5-(2-phosphooxyethyl)thiazole <=> Diphosphate + Thiamin monophosphate (R03223, EC 2.5.1.3). Catalysed by thiamine-phosphate pyrophosphorylase: FJ695_19910, FJ695_07540.

Thiamine biosynthesis, prokaryotes, AIR (+ DXP/glycine) => TMP/TPP (module M00895, partly present):
(1) Sulfur-carrier protein => Adenylyl-[sulfur-carrier protein]. Reaction R07459. No gene is listed for this step.
(2) Adenylyl-[sulfur-carrier protein] => Thiocarboxy-[sulfur-carrier protein]. Reaction R07461. No gene is listed for this step.
(3) New starting compound: Glycine => Iminoglycine. Glycine + Oxygen <=> Iminoglycine + Hydrogen peroxide (R07463, EC 1.4.3.19). Catalysed by glycine oxidase: thiO (FJ695_19925).
(4) 1-Deoxy-D-xylulose 5-phosphate + Iminoglycine + Thiocarboxy-[sulfur-carrier protein] => 2-[(2R,5Z)-2-Carboxy-4-methylthiazol-5(2H)-ylidene]ethyl phosphate. 1-Deoxy-D-xylulose 5-phosphate + Iminoglycine + Thiocarboxy-[sulfur-carrier protein] <=> 2-[(2R,5Z)-2-Carboxy-4-methylthiazol-5(2H)-ylidene]ethyl phosphate + Sulfur-carrier protein + 2 H2O (R10247, EC 2.8.1.10). Catalysed by thiazole synthase: FJ695_19915.
(5) 2-[(2R,5Z)-2-Carboxy-4-methylthiazol-5(2H)-ylidene]ethyl phosphate => 2-(2-Carboxy-4-methylthiazol-5-yl)ethyl phosphate. Reaction R09977. No gene is listed for this step.
(6) New starting compound: Aminoimidazole ribotide => 4-Amino-2-methyl-5-(phosphooxymethyl)pyrimidine. Reaction R03472. No gene is listed for this step.
(7) 4-Amino-2-methyl-5-(phosphooxymethyl)pyrimidine => 4-Amino-5-hydroxymethyl-2-methylpyrimidine diphosphate. Reaction R04509 (thiD), as in step 3 of module M00899.
(8) 4-Amino-5-hydroxymethyl-2-methylpyrimidine diphosphate + 2-(2-Carboxy-4-methylthiazol-5-yl)ethyl phosphate => Thiamin monophosphate. 4-Amino-5-hydroxymethyl-2-methylpyrimidine diphosphate + 2-(2-Carboxy-4-methylthiazol-5-yl)ethyl phosphate <=> Thiamin monophosphate + Diphosphate + CO2 (R10712, EC 2.5.1.3). Catalysed by thiamine-phosphate pyrophosphorylase: FJ695_19910, FJ695_07540.
(9) Thiamin monophosphate => Thiamin diphosphate. ATP + Thiamin monophosphate <=> ADP + Thiamin diphosphate (R00617, EC 2.7.4.16). Catalysed by thiamine-monophosphate kinase: thiL (FJ695_21335).

Further reactions:
Thiamin diphosphate => Thiamin triphosphate. Thiamin diphosphate + ADP <=> Thiamin triphosphate + AMP (R11319, EC 2.7.4.3). Catalysed by adenylate kinase: FJ695_15130.
Thiamine => 4-Amino-5-hydroxymethyl-2-methylpyrimidine + 5-(2-Hydroxyethyl)-4-methylthiazole. Thiamine + H2O <=> 4-Amino-5-hydroxymethyl-2-methylpyrimidine + 5-(2-Hydroxyethyl)-4-methylthiazole + H+ (R02133, EC 3.5.99.2). Catalysed by thiaminase (transcriptional activator TenA): FJ695_06515, tenA (FJ695_17695).
Thiamine => 5-(2-Hydroxyethyl)-4-methylthiazole. Thiamine + Pyridine <=> Heteropyrithiamine + 5-(2-Hydroxyethyl)-4-methylthiazole (R02863, EC 2.5.1.2). Catalysed by thiamine pyridinylase: bcmE (FJ695_26280).
4-Amino-5-aminomethyl-2-methylpyrimidine => 4-Amino-5-hydroxymethyl-2-methylpyrimidine. 4-Amino-5-aminomethyl-2-methylpyrimidine + H2O <=> 4-Amino-5-hydroxymethyl-2-methylpyrimidine + Ammonia (R09993, EC 3.5.99.2). Catalysed by thiaminase (transcriptional activator TenA): FJ695_06515, tenA.
D-Glyceraldehyde 3-phosphate + Pyruvate => 1-Deoxy-D-xylulose 5-phosphate. Pyruvate + D-Glyceraldehyde 3-phosphate <=> 1-Deoxy-D-xylulose 5-phosphate + CO2 (R05636, EC 2.2.1.7). Catalysed by 1-deoxy-D-xylulose-5-phosphate synthase: FJ695_25720.
[Enzyme]-cysteine + L-Cysteine => [Enzyme]-S-sulfanylcysteine. [Enzyme]-cysteine + L-Cysteine <=> [Enzyme]-S-sulfanylcysteine + L-Alanine (R07460, EC 2.8.1.7). Catalysed by cysteine desulfurase: FJ695_17660.

Modules complete in this genome:
Thiamine salvage pathway, HMP/HET => TMP (M00899)
